dTDP-L-daunosamine biosynthesis in an organism or community that the file does not name
Subsystem of GCA_000012845.1 (dienerlab/2026_strain_course), a genome-scale metabolic model of an organism or community that the file does not name. It holds 3 reactions and 4 genes.

reaction | equation | compartment | EC | gene rule | PMID
dTTP:alpha-D-glucose-1-phosphate thymidylyltransferase | Glucose-1-phosphate + TTP ⇌ PPi + dTDPglucose | cytosol | 2.7.7.24 | CP000140_1_648 | -
dTDPglucose 4,6-hydro-lyase | dTDPglucose → H2O + dTDP-4-oxo-6-deoxy-D-glucose | cytosol | 4.2.1.46 | CP000140_1_1862 or CP000140_1_3655 | -
dTDP-4-dehydro-6-deoxy-D-glucose 3,5-epimerase | dTDP-4-oxo-6-deoxy-D-glucose ⇌ dTDP-4-oxo-L-rhamnose | cytosol | 5.1.3.13 | CP000140_1_1861 | -

Genes: CP000140_1_648, CP000140_1_1862, CP000140_1_3655, CP000140_1_1861